Cardiolipin Biosynthesis CL(20:5(5Z,8Z,11Z,14Z,17Z)/18:4(6Z,9Z,12Z,15Z)/22:6(4Z,7Z,10Z,13Z,16Z,19Z)/18:2(9Z,12Z)) (PW332691)

Organism: Mus musculus
Category: Metabolic
Propagated by homology from PW246380

Description
Cardiolipin (CL) is an important component of the inner mitochondrial membrane where it constitutes about 20% of the total lipid composition. It is essential for the optimal function of numerous enzymes that are involved in mitochondrial energy metabolism (Wikipedia). Cardiolipin biosynthesis occurs mainly in the mitochondria, but there also exists an alternative synthesis route for CDP-diacylglycerol that takes place in the endoplasmic reticulum. This second route may supplement this pathway. All membrane-localized enzymes are coloured dark green in the image. First, dihydroxyacetone phosphate (or glycerone phosphate) from glycolysis is used by the cytosolic enzyme glycerol-3-phosphate dehydrogenase [NAD(+)] to synthesize sn-glycerol 3-phosphate. Second, the mitochondrial outer membrane enzyme glycerol-3-phosphate acyltransferase esterifies an acyl-group to the sn-1 position of sn-glycerol 3-phosphate to form 1-acyl-sn-glycerol 3-phosphate (lysophosphatidic acid or LPA). Third, the enzyme 1-acyl-sn-glycerol-3-phosphate acyltransferase converts LPA into phosphatidic acid (PA or 1,2-diacyl-sn-glycerol 3-phosphate) by esterifying an acyl-group to the sn-2 position of the glycerol backbone. PA is then transferred to the inner mitochondrial membrane to continue cardiolipin synthesis. Fourth, magnesium-dependent phosphatidate cytidylyltransferase catalyzes the conversion of PA into CDP-diacylglycerol. Fifth, CDP-diacylglycerol--glycerol-3-phosphate 3-phosphatidyltransferase synthesizes phosphatidylglycerophosphate (PGP). Sixth, phosphatidylglycerophosphatase and protein-tyrosine phosphatase dephosphorylates PGP to form phosphatidylglycerol (PG). Last, cardiolipin synthase catalyzes the synthesis of cardiolipin by transferring a phosphatidyl group from a second CDP-diacylglycerol to PG. It requires a divalent metal cation cofactor.

Proteins
Glycerol-3-phosphate dehydrogenase [NAD(+)], cytoplasmic (Gpd1, P13707); Glycerol-3-phosphate dehydrogenase [NAD(+)], cytoplasmic (Gpd1, Q5DTS5); 1-Acyl-sn-glycerol-3-phosphate acyltransferase epsilon (Agpat5, Q9D1E8); 1-acyl-sn-glycerol-3-phosphate acyltransferase epsilon (Agpat5, Q8CGN6); Phosphatidate cytidylyltransferase 2 (Cds2, Q99L43); Phosphatidate cytidylyltransferase 2 (Cds2, Q6NSU1); CDP-diacylglycerol--glycerol-3-phosphate 3-phosphatidyltransferase, mitochondrial (Pgs1, Q8BHF7); CDP-diacylglycerol--glycerol-3-phosphate 3-phosphatidyltransferase, mitochondrial (Pgs1, Q8R4R7); Phosphatidylglycerophosphatase and protein-tyrosine phosphatase 1 (Ptpmt1, Q66GT5); Phosphatidylglycerophosphatase and protein-tyrosine phosphatase 1 (Ptpmt1, Q9D622); Glycerol-3-phosphate acyltransferase; Cardiolipin synthase

Genes in the diagram
Gpam, Crls1

Metabolites
CDP-DG(22:6(4Z,7Z,10Z,13Z,16Z,19Z)/18:2(9Z,12Z)); Coenzyme A; Cytidine monophosphate; Cytidine triphosphate; Dihydroxyacetone phosphate; Eicosapentaenoyl-CoA; Glycerol 3-phosphate; Hydrogen Ion; LysoPA(20:5(5Z,8Z,11Z,14Z,17Z)/0:0); NAD; NADH; PA(20:5(5Z,8Z,11Z,14Z,17Z)/18:4(6Z,9Z,12Z,15Z)); PG(16:0/16:0); Phosphate; Pyrophosphate; Stearidonoyl-CoA; Water

Reactions among these elements
1. Dihydroxyacetone phosphate + NADH => Glycerol 3-phosphate + NAD; catalysed by Glycerol-3-phosphate dehydrogenase [NAD(+)], cytoplasmic (Gpd1)
2. Eicosapentaenoyl-CoA + Glycerol 3-phosphate => Coenzyme A + LysoPA(20:5(5Z,8Z,11Z,14Z,17Z)/0:0); catalysed by Glycerol-3-phosphate acyltransferase (Gpam)